sulfatereductionII(assimilatory) in an organism or community that the file does not name
Subsystem of PlantCoreMetabolism v2.0.0 (sshameer/Sorghum), a genome-scale metabolic model of an organism or community that the file does not name. It holds 3 reactions.

1. SULFATE-ADENYLYLTRANS-RXN:Sulfate adenylyltransferase, EC 2.7.7.4
   0.1 aATP + Sulfate + 0.9 ATP + 0.45 H+ → 0.45 bPPI + 0.55 PPi + APS  (plastid)

2. 1.8.4.9-RXN:Adenylyl-sulfate reductase (glutathione)
   APS + 2 GSH → 0.17 aSO3 + AMP + 0.91 OXIDIZED-GLUTATHIONE + 0.09 OXIDIZED-GLUTATHIONE + 1.92 H+ + 0.83 Sulfite  (plastid)

3. SULFITE-REDUCTASE-FERREDOXIN-RXN:Sulfite reductase (ferredoxin), EC 1.8.7.1
   0.17 aSO3 + 6.83 H+ + 6 Reduced_ferredoxins + 0.83 Sulfite → 3 H2O + 6 Oxidized_ferredoxins + H2S  (plastid)